Path2Models BMID000000142343: beta-Alanine metabolism
Organism: Streptococcus pneumoniae SPN034183
1 reaction and 1 gene.
The model assigns no subsystems; reactions are grouped by the KEGG pathway of their KEGG reaction, so a group may be only a fragment of its pathway. Arrows are two-way because the pipeline did not curate directions.

1. S-adenosylmethioninamine:spermidine 3-aminopropyltransferase, EC 2.5.1.16, 2.5.1.22
   H(+) + 5'-S-methyl-5'-thioadenosine + spermine(4+) <-> spermidine(3+) + S-adenosylmethioninaminium  (intracellular)
   Genes: SPN034183_08230